methanofuran biosynthesis in [Clostridium] leptum DSM 753
Subsystem of . (ModelSEED/MicrobiomeNotebooks), a genome-scale metabolic model of [Clostridium] leptum DSM 753. It holds 6 reactions.
The model file names no subsystems; reactions are grouped by the subsystem or pathway that their identifiers have in BiGG, VMH, KEGG or MetaCyc, so a group may be only a fragment of its pathway.

reaction | equation | compartment | EC | gene rule | PMID
rxn43971_c0 | 2 Glyceraldehyde3-phosphate -> (4-formyl-2-furyl)methyl phosphate + 2 H2O + Phosphate | cytosol | 4.2.3.153 | - | -
rxn47122_c0 | L-Alanine + (4-formyl-2-furyl)methyl phosphate -> 2-methylamine-furan phosphate + Pyruvate | cytosol | 2.6.1.108 | - | -
rxn48557_c0 | ATP + H+ + 2-methylamine-furan phosphate -> 5-(aminomethyl)-3-furanmethanol diphosphate + ADP | cytosol | 2.7.4.31 | - | -
rxn41725_c0 | (2S)-2-azaniumyl-5-{[2-(4-hydroxyphenyl)ethyl]amino}-5-oxopentanoate + 5-(aminomethyl)-3-furanmethanol diphosphate -> PPi + H+ + (2S)-2-azaniumyl-5-{[2-(4-{[5-(azaniumylmethyl)furan-3-yl]methoxy}phenyl)ethyl]amino}-5-oxopentanoate | cytosol | 2.5.1.131 | - | -
rxn42902_c0 | (2S)-2-azaniumyl-5-{[2-(4-{[5-(azaniumylmethyl)furan-3-yl]methoxy}phenyl)ethyl]amino}-5-oxopentanoate + 2 L-Glutamate -> 2 H2O + methanofuran b | cytosol | - | - | -
rxn47516_c0 | ATP + L-Glutamate + Tyramine -> (2S)-2-azaniumyl-5-{[2-(4-hydroxyphenyl)ethyl]amino}-5-oxopentanoate + ADP + Phosphate + H+ | cytosol | 6.3.4.24 | - | -